Threonine and Lysine Metabolism in an organism or community that the file does not name
Subsystem of 120 (SBRG/bigg_models), a genome-scale metabolic model of an organism or community that the file does not name. It holds 19 reactions and 19 genes.

- L-Aspartate + ATP <=> ADP + 4-Phospho-L-aspartate in the cytosol. Aspartate kinase (EC 2.7.2.4), encoded by c0003 or c4893 or c4990.
- NADP+ + Phosphate + L-Aspartate 4-semialdehyde <=> 4-Phospho-L-aspartate + H+ + NADPH in the cytosol. Aspartate-semialdehyde dehydrogenase (EC 1.2.1.11), encoded by c4220.
- L-Allo-threonine + NADP+ <=> NADPH + H+ + L-2-Amino-3-oxobutanoate in the cytosol. L-allo-threonine dehydrogenase (EC 1.1.1.381), encoded by c1965.
- H+ + L-2-Amino-3-oxobutanoate => Aminoacetone + CO2 in the cytosol. L-2-amino-3-oxobutanoate decarboxylation (spontaneous) (EC 1.1.1.381), spontaneous (no gene).
- H+ + NADH + Aminoacetone <=> NAD+ + 1-Aminopropan-2-ol in the cytosol. Aminopropanol dehydrogenase reversible (EC 1.1.1.75, 2.3.1.37), encoded by c4904.
- NADP+ + L-Homoserine <=> NADPH + H+ + L-Aspartate 4-semialdehyde in the cytosol. Homoserine dehydrogenase (NADPH) (EC 1.1.1.3), encoded by c4893 or c0003.
- L-Aspartate 4-semialdehyde + Pyruvate => 2 H2O + 2,3-Dihydrodipicolinate + H+ in the cytosol. Dihydrodipicolinate synthase, encoded by c3006.
- NADPH + H+ + 2,3-Dihydrodipicolinate => NADP+ + 2,3,4,5-Tetrahydrodipicolinate in the cytosol. Dihydrodipicolinate reductase (NADPH) (EC 1.3.1.26), encoded by c0037.
- Succinyl-CoA + H2O + 2,3,4,5-Tetrahydrodipicolinate => N-Succinyl-2-L-amino-6-oxoheptanedioate + CoA in the cytosol. Tetrahydrodipicolinate succinylase (EC 2.3.1.117), encoded by c0201.
- 2-Oxoglutarate + N-Succinyl-LL-2,6-diaminoheptanedioate <=> L-Glutamate + N-Succinyl-2-L-amino-6-oxoheptanedioate in the cytosol. Succinyldiaminopimelate transaminase (EC 2.6.1.17), encoded by c4134.
- L-Homoserine + ATP => H+ + ADP + O-Phospho-L-homoserine in the cytosol. Homoserine kinase (EC 2.7.1.39), encoded by c0004.
- H2O + O-Phospho-L-homoserine => L-Threonine + Phosphate in the cytosol. Threonine synthase (EC 4.2.3.1), encoded by c0005.
- L-Threonine => Glycine + Acetaldehyde in the cytosol. THRAi, encoded by c3073 or c1003.
- H2O + L-Threonine O-3-phosphate => Phosphate + L-Threonine in the periplasm. Phospho-L-threonine phosphatase (periplasmic) (EC 3.1.3), encoded by c5045.
- H2O + N-Succinyl-LL-2,6-diaminoheptanedioate => Succinate + LL-2,6-Diaminoheptanedioate in the cytosol. Succinyl-diaminopimelate desuccinylase (EC 3.5.1.18), encoded by c2999.
- LL-2,6-Diaminoheptanedioate <=> meso-2,6-Diaminoheptanedioate in the cytosol. Diaminopimelate epimerase (EC 5.1.1.7), encoded by c4730.
- H+ + meso-2,6-Diaminoheptanedioate => L-Lysine + CO2 in the cytosol. Diaminopimelate decarboxylase (EC 4.1.1.20), encoded by c3435.
- H+ + L-Lysine => CO2 + 1,5-Diaminopentane in the cytosol. Lysine decarboxylase (EC 4.1.1.18), encoded by c0224.
- L-Allo-threonine => Acetaldehyde + Glycine in the cytosol. THRA2i, encoded by c3073 or c1003.